Oxidative phosphorylation in an organism or community that the file does not name
Subsystem of model (LabFisUFV/KmarxianusEthanol), a genome-scale metabolic model of an organism or community that the file does not name. It holds 3 reactions and 3 genes.

1. ADP[m]+3 H+[c]+phosphate[m]=>ATP[m]+3 H+[m]+H2O[m] (r_0177_EXP_9)
   ADP [mitochondrion] + 3 H+ [cytoplasm] + phosphate [mitochondrion] + 0.0994088 prot_W0T8D8 [cytoplasm] -> ATP [mitochondrion] + 3 H+ [mitochondrion] + H2O [mitochondrion]
   Genes: KLMA_10717

2. 4 ferrocytochrome c[m]+6 H+[m]+oxygen[m]=>4 ferricytochrome c[m]+6 H+[c]+2 H2O[m] (r_0175_EXP_10)
   4 ferrocytochrome c [mitochondrion] + 6 H+ [mitochondrion] + oxygen [mitochondrion] + 0.264703 prot_W0TI50 [cytoplasm] -> 4 ferricytochrome c [mitochondrion] + 6 H+ [cytoplasm] + 2 H2O [mitochondrion]
   Genes: KLMA_90009

3. 2 ferricytochrome c[m]+1.5 H+[m]+ubiquinol-6[m]=>2 ferrocytochrome c[m]+1.5 H+[c]+ubiquinone-6[m] (r_0176_EXP_2)
   2 ferricytochrome c [mitochondrion] + 1.5 H+ [mitochondrion] + ubiquinol-6 [mitochondrion] + 0.0824481 prot_W0T7G1 [cytoplasm] -> 2 ferrocytochrome c [mitochondrion] + 1.5 H+ [cytoplasm] + ubiquinone-6 [mitochondrion]
   Genes: KLMA_30267

Genes: KLMA_90009, KLMA_30267, KLMA_10717